AGORA2 Escherichia coli O104 H4 str ON2011: Pyrimidine catabolism
Organism: Escherichia coli O104 H4 str ON2011
16 reactions and 19 genes.

- 2-Deoxy-5-hydroxymethylcytidine-5-diphosphate + ATP <-> 2-Deoxy-5-hydroxymethylcytidine-5-triphosphate + ADP in the cytosol. ATP:2-deoxy-5-hydroxymethylcytidine-5-diphosphate phosphotransferase, encoded by WP_000963837.1.
- cytosine + H2O + H+ -> Ammonium + uracil in the cytosol. Cytosine Deaminase (EC 3.5.4.1), encoded by WP_001295686.1 or O79_RS0115265.
- phosphate + Uridine <-> alpha-D-Ribose 1-phosphate + uracil in the cytosol. Pyrimidine-Nucleoside Phosphorylase (Uracil) (EC 2.4.2.2, 2.4.2.3), encoded by WP_000045177.1 or O79_RS0123550.
- dCTP + 2 H2O -> dUMP + Ammonium + Diphosphate in the cytosol. dCTP aminohydrolase (dUMP-forming), encoded by WP_000553555.1 or O79_RS0104230.
- dUMP + H2O -> Deoxyuridine + phosphate in the cytosol. 5-Nucleotidase (dUMP) (EC 3.1.3.5, 3.1.3.89), encoded by O79_RS0114575 or O79_RS0101290.
- 5,6-dihydrouracil + H2O -> N-carbamoyl-beta-alaninate + H+ in the cytosol. Dihydropyrimidinase (5, 6-Dihydrouracil) (EC 3.5.2.2), encoded by O79_RS0118330 or O79_RS0125135.
- 5,6-dihydrothymine + H2O -> 3-Ureidoisobutyrate + H+ in the cytosol. Dihydropyrimidinase (Dihydrothymine) (EC 3.5.2.2), encoded by O79_RS0125135 or O79_RS0118330.
- dUTP + H2O -> dUMP + H+ + Diphosphate in the cytosol. DUTP Diphosphatase (EC 3.6.1.-, 3.6.1.23, 3.6.1.9), encoded by (O79_RS0122340 or WP_000976070.1) or (WP_001305111.1 or O79_RS0119330 or WP_000892317.1).
- 5-Methylcytosine + H2O + H+ -> Ammonium + Thymine in the cytosol. 5-Methylcytosine aminohydrolase (EC 3.5.4.1), encoded by WP_001295686.1 or O79_RS0115265.
- phosphate + Thymidine <-> 2-Deoxy-D-ribose 1-phosphate + Thymine in the cytosol. Thymidine Phosphorylase (EC 2.4.2.2, 2.4.2.4), encoded by O79_RS0117100 or WP_000477808.1.
- H2O + UMP -> phosphate + Uridine in the cytosol. 5-Nucleotidase (UMP) (EC 3.1.3.5), encoded by O79_RS0114575.
- dCMP + H2O -> Deoxycytidine + phosphate in the cytosol. 5-Nucleotidase (dCMP) (EC 3.1.3.5, 3.1.3.89), encoded by O79_RS0114575.
- Deoxycytidine + H2O + H+ -> Deoxyuridine + Ammonium in the cytosol. Deoxycytidine Deaminase (EC 3.5.4.5), encoded by (WP_000553555.1 or O79_RS0104230) or O79_RS0114340.
- CMP + H2O -> Cytidine + phosphate in the cytosol. 5-Nucleotidase (CMP) (EC 3.1.3.5, 3.1.3.91), encoded by O79_RS0114575.
- Cytidine + H2O + H+ -> Ammonium + Uridine in the cytosol. Cytidine Deaminase (EC 3.5.4.5), encoded by (O79_RS0104230 or WP_000553555.1) or O79_RS0114340.
- dTMP + H2O -> phosphate + Thymidine in the cytosol. 5-Nucleotidase (dTMP) (EC 3.1.3.35, 3.1.3.5, 3.1.3.89), encoded by O79_RS0114575.